MGYG000308428.gff (ParkinsonLab/ChickenGIT_modeling): glycolysis II (from fructose 6-phosphate)
Organism: an organism or community that the file does not name
34 reactions and 8 genes.

reaction | equation | compartment | EC | gene rule | PMID
2-phospho-D-glycerate hydro-lyase (phosphoenolpyruvate-forming) | 2-Phospho-D-glycerate <-> H2O + Phosphoenolpyruvate | cytosol | 4.2.1.11 | MGYG000308428_33_1778_468 | -
ATP:pyruvate 2-O-phosphotransferase | H+ + ADP + Phosphoenolpyruvate -> ATP + Pyruvate | cytosol | 2.7.1.40 | MGYG000308428_35_1679_240 | -
GTP:pyruvate 2-O-phosphotransferase | H+ + Phosphoenolpyruvate + GDP -> Pyruvate + GTP | cytosol | 2.7.1.40 | MGYG000308428_35_1679_240 | -
CTP:pyruvate 2-O-phosphotransferase | H+ + Phosphoenolpyruvate + CDP -> Pyruvate + CTP | cytosol | 2.7.1.40 | MGYG000308428_35_1679_240 | -
CTP:D-fructose-6-phosphate 1-phosphotransferase | CTP + D-fructose-6-phosphate -> H+ + CDP + D-fructose-1,6-bisphosphate | cytosol | 2.7.1.11 | MGYG000308428_28_14443_15420 | -
D-fructose-1,6-bisphosphate D-glyceraldehyde-3-phosphate-lyase (glycerone-phosphate-forming) | D-fructose-1,6-bisphosphate <-> Glyceraldehyde3-phosphate + Glycerone-phosphate | cytosol | 4.1.2.13, 4.1.2.7 | MGYG000308428_1_5312_4371 | -
D-glyceraldehyde-3-phosphate aldose-ketose-isomerase | Glyceraldehyde3-phosphate <-> Glycerone-phosphate | cytosol | 5.3.1.1 | MGYG000308428_33_5103_4390 | -
Sedoheptulose 1,7-bisphosphate D-glyceraldehyde-3-phosphate-lyase | Sedoheptulose 1,7-bisphosphate <-> Glycerone-phosphate + D-Erythrose4-phosphate | cytosol | 4.1.2.13, 4.1.2.7 | MGYG000308428_1_5312_4371 | -
D-Fructose 1-phosphate D-glyceraldehyde-3-phosphate-lyase | D-fructose-1-phosphate <-> Glycerone-phosphate + D-Glyceraldehyde | cytosol | 4.1.2.13, 4.1.2.7 | MGYG000308428_1_5312_4371 | -
beta-D-fructose-1,6-bisphosphate D-glyceraldehyde-3-phosphate-lyase (glycerone-phosphate-forming) | 1,6-di-O-phosphonato-beta-D-fructofuranose <-> Glyceraldehyde3-phosphate + Glycerone-phosphate | cytosol | 4.1.2.13, 4.1.2.7 | MGYG000308428_1_5312_4371 | -
D-Glyceraldehyde-3-phosphate:NAD+ oxidoreductase(phosphorylating) | Phosphate + NAD + Glyceraldehyde3-phosphate <-> H+ + NADH + 1,3-Bisphospho-D-glycerate | cytosol | 1.2.1.12 | MGYG000308428_33_7892_6909 | -
ATP:3-phospho-D-glycerate 1-phosphotransferase | ATP + 3-Phosphoglycerate <-> ADP + 1,3-Bisphospho-D-glycerate | cytosol | 2.7.2.3 | MGYG000308428_33_6811_5639 | -
CTP:Sedoheptulose 7-phosphate 1-phosphotransferase | CTP + Sedoheptulose7-phosphate -> H+ + CDP + Sedoheptulose 1,7-bisphosphate | cytosol | 2.7.1.11 | MGYG000308428_28_14443_15420 | -
CTP:D-Tagatose 6-phosphate 1-phosphotransferase | CTP + D-Tagatose 6-phosphate -> H+ + CDP + D-Tagatose 1,6-biphosphate | cytosol | 2.7.1.11 | MGYG000308428_28_14443_15420 | -
CTP:D-fructose-6-phosphate 1-phosphotransferase | CTP + 6-O-phosphonato-beta-D-fructofuranose -> H+ + CDP + 1,6-di-O-phosphonato-beta-D-fructofuranose | cytosol | 2.7.1.11 | MGYG000308428_28_14443_15420 | -
UTP:pyruvate 2-O-phosphotransferase | H+ + UDP + Phosphoenolpyruvate -> Pyruvate + UTP | cytosol | 2.7.1.40 | MGYG000308428_35_1679_240 | -
UTP:D-fructose-6-phosphate 1-phosphotransferase | UTP + D-fructose-6-phosphate -> H+ + UDP + D-fructose-1,6-bisphosphate | cytosol | 2.7.1.11 | MGYG000308428_28_14443_15420 | -
UTP:Sedoheptulose 7-phosphate 1-phosphotransferase | UTP + Sedoheptulose7-phosphate -> H+ + UDP + Sedoheptulose 1,7-bisphosphate | cytosol | 2.7.1.11 | MGYG000308428_28_14443_15420 | -
UTP:D-Tagatose 6-phosphate 1-phosphotransferase | UTP + D-Tagatose 6-phosphate -> H+ + UDP + D-Tagatose 1,6-biphosphate | cytosol | 2.7.1.11 | MGYG000308428_28_14443_15420 | -
UTP:D-fructose-6-phosphate 1-phosphotransferase | UTP + 6-O-phosphonato-beta-D-fructofuranose -> H+ + UDP + 1,6-di-O-phosphonato-beta-D-fructofuranose | cytosol | 2.7.1.11 | MGYG000308428_28_14443_15420 | -
ITP:pyruvate 2-O-phosphotransferase | H+ + Phosphoenolpyruvate + IDP -> Pyruvate + ITP | cytosol | 2.7.1.40 | MGYG000308428_35_1679_240 | -
ITP:D-fructose-6-phosphate 1-phosphotransferase | ITP + D-fructose-6-phosphate -> H+ + IDP + D-fructose-1,6-bisphosphate | cytosol | 2.7.1.11 | MGYG000308428_28_14443_15420 | -
ITP:Sedoheptulose 7-phosphate 1-phosphotransferase | ITP + Sedoheptulose7-phosphate -> H+ + IDP + Sedoheptulose 1,7-bisphosphate | cytosol | 2.7.1.11 | MGYG000308428_28_14443_15420 | -
ITP:D-Tagatose 6-phosphate 1-phosphotransferase | ITP + D-Tagatose 6-phosphate -> H+ + IDP + D-Tagatose 1,6-biphosphate | cytosol | 2.7.1.11 | MGYG000308428_28_14443_15420 | -
ITP:D-fructose-6-phosphate 1-phosphotransferase | ITP + 6-O-phosphonato-beta-D-fructofuranose -> H+ + IDP + 1,6-di-O-phosphonato-beta-D-fructofuranose | cytosol | 2.7.1.11 | MGYG000308428_28_14443_15420 | -
dATP:pyruvate 2-O-phosphotransferase | H+ + Phosphoenolpyruvate + dADP -> Pyruvate + dATP | cytosol | 2.7.1.40 | MGYG000308428_35_1679_240 | -
dGTP:pyruvate 2-O-phosphotransferase | H+ + Phosphoenolpyruvate + dGDP -> Pyruvate + dGTP | cytosol | 2.7.1.40 | MGYG000308428_35_1679_240 | -
NTP:pyruvate O2-phosphotransferase | H+ + Phosphoenolpyruvate + NDP -> Pyruvate + NTP | cytosol | 2.7.1.40 | MGYG000308428_35_1679_240 | -
ATP:D-fructose-6-phosphate 1-phosphotransferase | ATP + D-fructose-6-phosphate -> H+ + ADP + D-fructose-1,6-bisphosphate | cytosol | 2.7.1.11 | MGYG000308428_28_14443_15420 | -
2-Phospho-D-glycerate 2,3-phosphomutase | 2-Phospho-D-glycerate <-> 3-Phosphoglycerate | cytosol | 5.4.2.12 | MGYG000308428_33_4294_2771 | -
ATP:Sedoheptulose 7-phosphate 1-phosphotransferase | ATP + Sedoheptulose7-phosphate -> H+ + ADP + Sedoheptulose 1,7-bisphosphate | cytosol | 2.7.1.11 | MGYG000308428_28_14443_15420 | -
ATP:D-tagatose-6-phosphate 1-phosphotransferase | ATP + D-Tagatose 6-phosphate -> H+ + ADP + D-Tagatose 1,6-biphosphate | cytosol | 2.7.1.11 | MGYG000308428_28_14443_15420 | -
3-Phospho-D-erythronate hydro-lyase | 3-Phospho-D-erythronate <-> H2O + Phosphoenol-4-deoxy-3-tetrulosonate | cytosol | 4.2.1.11 | MGYG000308428_33_1778_468 | -
ATP:D-fructose-6-phosphate 1-phosphotransferase | ATP + 6-O-phosphonato-beta-D-fructofuranose -> H+ + ADP + 1,6-di-O-phosphonato-beta-D-fructofuranose | cytosol | 2.7.1.11 | MGYG000308428_28_14443_15420 | -